One subsystem of Path2Models BMID000000142454, a genome-scale metabolic model of Escherichia coli O44:H18 (strain 042 / EAEC): 4 reactions and 7 genes.
The model assigns no subsystems; reactions are grouped by the KEGG pathway of their KEGG reaction, so a group may be only a fragment of its pathway. Arrows are two-way because the pipeline did not curate directions.

1. R08034, EC 1.12.7.2, 1.12.99.6, 1.2.7.1, 1.2.7.4, 1.2.99.2, 2.1.1.245
   2,4-Diamino-6-nitrotoluene <-> 2,4-Diamino-6-hydroxylaminotoluene  (intracellular)
   Genes: EC042_1057 or EC042_1058 or EC042_3284 or EC042_3287

2. R08042, EC 1.-.-.-
   H2O + 2-hydroxylamino-4,6-dinitrotoluene + 2 NAD(+) <-> 2 H(+) + 2 NADH(2-) + 2,4,6-trinitrotoluene  (intracellular)
   Genes: EC042_0612 or EC042_0942 or EC042_1819

3. R08017, EC 1.-.-.-
   2 H(+) + 2 NADH(2-) + 2,4,6-trinitrotoluene <-> 4-hydroxylamino-2,6-dinitrotoluene + H2O + 2 NAD(+)  (intracellular)
   Genes: EC042_0612 or EC042_0942 or EC042_1819

4. R08014, EC 1.-.-.-, 1.7.1.-
   2 H(+) + 2,4,6-trinitrotoluene + 2 NADPH <-> 4-hydroxylamino-2,6-dinitrotoluene + H2O + 2 NADP(+)  (intracellular)
   Genes: EC042_0612 or EC042_0942 or EC042_1819

Genes: EC042_1057, EC042_1058, EC042_3284, EC042_3287, EC042_0612, EC042_0942, EC042_1819

Subsystem: Nitrotoluene degradation